Archaeal Lipids in an organism or community that the file does not name
Subsystem of 2016_06_29_EIs (marichards/methanococcus), a genome-scale metabolic model of an organism or community that the file does not name. It holds 9 reactions and 6 genes.

- Isopentenyldiphosphate + DMAPP ⇌ PPi + Geranyldiphosphate in the cytosol. Dimethylallyl-diphosphate:isopentenyl-diphosphate (EC 2.5.1.1, 2.5.1.10, 2.5.1.29), encoded by MMP0045.
- Isopentenyldiphosphate + Geranyldiphosphate ⇌ PPi + Farnesyldiphosphate in the cytosol. Geranyl-diphosphate:isopentenyl-diphosphate geranyltrans-transferase (EC 2.5.1.1, 2.5.1.10, 2.5.1.29), encoded by MMP0045.
- Isopentenyldiphosphate + Farnesyldiphosphate → PPi + Geranylgeranyl diphosphate in the cytosol. trans,trans-Farnesyl-diphosphate:isopentenyl-diphosphate (EC 2.5.1.29), encoded by MMP0045.
- Geranylgeranyl diphosphate + Glycerol-3-phosphate ⇌ PPi + sn-3-O-(Geranylgeranyl)glycerol 1-phosphate in the cytosol. Geranylgeranylglyceryl phosphate synthase (EC 2.5.1.41), encoded by MMP0007.
- Geranylgeranyl diphosphate + sn-3-O-(Geranylgeranyl)glycerol 1-phosphate ⇌ PPi + 2,3-Bis-O-(geranylgeranyl)glycerol 1-phosphate in the cytosol. Geranylgeranyl diphosphate:sn-3-O-(geranylgeranyl)glycerol (EC 2.5.1.42), encoded by MMP1677.
- CTP + 2,3-Bis-O-(geranylgeranyl)glycerol 1-phosphate ⇌ PPi + CDP-2,3-bis-O-(geranylgeranyl)-sn-glycerol in the cytosol. CTP:2,3-bis-O-(geranylgeranyl)-sn-glycerol-1-phosphatecytidylyltransferase (EC 2.7.7.67), encoded by MMP1698.
- L-Serine + CDP-2,3-bis-O-(geranylgeranyl)-sn-glycerol ⇌ CMP + Archaetidylserine[c0] in the cytosol. Archaetidylserine synthase, encoded by MMP1171.
- 8 H2 + Archaetidylserine[c0] ⇌ Saturated_Archaetidylserine[c0] in the cytosol. Archaetidylserine Digeranylgeranylglycerophospholipid reductase, encoded by MMP0388.
- 8 H2 + CDP-2,3-bis-O-(geranylgeranyl)-sn-glycerol ⇌ Saturated_CDP-archaeol[c0] in the cytosol. CDP-Archaeol Digeranylgeranylglycerophospholipid reductase, encoded by MMP0388.